A KEGG organism pathway
Organism: Synechocystis sp. PCC 6803 PCC-N (Prokaryotes > Bacteria > Cyanobacteriota > Synechocystis) (part 2 of 2)
Genes are placed on KEGG's reference pathway by orthology. The organism may not use every step.

## Further reactions
Pyruvate <=> Acetyl-CoA. Pyruvate + CoA + NAD+ <=> Acetyl-CoA + CO2 + NADH + H+ (R00209, EC 1.2.1.104). Catalysed by pyruvate dehydrogenase E1 component subunit alpha: slr1934 (SYNPCCN_2019); pyruvate dehydrogenase E1 component subunit beta: pdhB (SYNPCCN_0870); dihydrolipoyl dehydrogenase: phdD (SYNPCCN_0179); pyruvate dehydrogenase E2 component (dihydrolipoyllysine-residue acetyltransferase): odhB (SYNPCCN_2041).
Succinate semialdehyde <=> Succinate. Succinate semialdehyde + NAD+ + H2O <=> Succinate + NADH + H+ (R00713, EC 1.2.1.16). Catalysed by succinate-semialdehyde dehydrogenase / glutarate-semialdehyde dehydrogenase: gabD.
Succinate semialdehyde <=> Succinate. Succinate semialdehyde + NADP+ + H2O <=> Succinate + NADPH + H+ (R00714, EC 1.2.1.16, 1.2.1.79). Catalysed by succinate-semialdehyde dehydrogenase / glutarate-semialdehyde dehydrogenase: gabD.
L-Glutamate <=> L-Glutamine. 2 L-Glutamate + 2 Oxidized ferredoxin <=> L-Glutamine + 2-Oxoglutarate + 2 Reduced ferredoxin + 2 H+ (R00021, EC 1.4.7.1). Catalysed by glutamate synthase (ferredoxin): gltB (SYNPCCN_0442), gltB (SYNPCCN_2987).
L-Glutamate <=> L-Glutamine. 2 L-Glutamate + NADP+ <=> L-Glutamine + 2-Oxoglutarate + NADPH + H+ (R00114, EC 1.4.1.13). Catalysed by glutamate synthase (NADPH) small chain: gltD.
2-Oxoglutarate <=> Succinyl-CoA. 2-Oxoglutarate + CoA + NAD+ <=> Succinyl-CoA + CO2 + NADH + H+ (R08549, EC 1.2.1.105). Catalysed by dihydrolipoyl dehydrogenase: phdD.
L-Glutamate <=> 4-Aminobutanoate. L-Glutamate <=> 4-Aminobutanoate + CO2 (R00261, EC 4.1.1.15). Catalysed by glutamate decarboxylase: gad (SYNPCCN_0488).
L-Glutamate <=> L-Glutamyl-tRNA(Glu). tRNA(Glu) + L-Glutamate + ATP <=> L-Glutamyl-tRNA(Glu) + Diphosphate + AMP (R05578, EC 6.1.1.17). Catalysed by glutamyl-tRNA synthetase: gltX (SYNPCCN_2464).
L-Glutamyl-tRNA(Glu) <=> (S)-4-Amino-5-oxopentanoate. L-Glutamyl-tRNA(Glu) + NADPH + H+ <=> (S)-4-Amino-5-oxopentanoate + tRNA(Glu) + NADP+ (R04109, EC 1.2.1.70). Catalysed by glutamyl-tRNA reductase: hemA (SYNPCCN_1161).
(S)-4-Amino-5-oxopentanoate <=> 5-Aminolevulinate. 5-Aminolevulinate <=> (S)-4-Amino-5-oxopentanoate (R02272, EC 5.4.3.8). Catalysed by glutamate-1-semialdehyde 2,1-aminomutase: hemL (SYNPCCN_2218).
5-Aminolevulinate <=> Porphobilinogen. 2 5-Aminolevulinate <=> Porphobilinogen + 2 H2O (R00036, EC 4.2.1.24). Catalysed by porphobilinogen synthase: hemB (SYNPCCN_1490).
Porphobilinogen <=> Hydroxymethylbilane. 4 Porphobilinogen + H2O <=> Hydroxymethylbilane + 4 Ammonia (R00084, EC 2.5.1.61). Catalysed by hydroxymethylbilane synthase: hemC (SYNPCCN_1128).
Hydroxymethylbilane <=> Uroporphyrinogen III. Hydroxymethylbilane <=> Uroporphyrinogen III + H2O (R03165, EC 4.2.1.75). Catalysed by uroporphyrinogen III methyltransferase / synthase: hemD (SYNPCCN_2098).
Uroporphyrinogen III <=> Precorrin 2. 2 S-Adenosyl-L-methionine + Uroporphyrinogen III <=> 2 S-Adenosyl-L-homocysteine + Precorrin 2 (R03194, EC 2.1.1.107). Catalysed by uroporphyrin-III C-methyltransferase: cobA (SYNPCCN_2429); uroporphyrinogen III methyltransferase / synthase: hemD.
3-Phospho-D-glycerate <=> 3-Phosphonooxypyruvate. 3-Phospho-D-glycerate + NAD+ <=> 3-Phosphonooxypyruvate + NADH + H+ (R01513, EC 1.1.1.95). Catalysed by D-3-phosphoglycerate dehydrogenase / 2-oxoglutarate reductase: serA (SYNPCCN_1301), slr2123 (SYNPCCN_1483).
D-Fructose 6-phosphate <=> D-Erythrose 4-phosphate. D-Fructose 6-phosphate + Orthophosphate <=> Acetyl phosphate + D-Erythrose 4-phosphate + H2O (R00761, EC 4.1.2.22). Catalysed by xylulose-5-phosphate/fructose-6-phosphate phosphoketolase: slr0453 (SYNPCCN_3100).
D-Fructose 6-phosphate <=> D-Fructose 1,6-bisphosphate. Diphosphate + D-Fructose 6-phosphate <=> Orthophosphate + D-Fructose 1,6-bisphosphate (R00764, EC 2.7.1.90). Catalysed by ATP-dependent phosphofructokinase / diphosphate-dependent phosphofructokinase: pfkA.
D-Ribose 5-phosphate <=> 5-Phospho-alpha-D-ribose 1-diphosphate. ATP + D-Ribose 5-phosphate <=> AMP + 5-Phospho-alpha-D-ribose 1-diphosphate (R01049, EC 2.7.6.1). Catalysed by ribose-phosphate pyrophosphokinase: prsA (SYNPCCN_2640).
L-Serine <=> O-Acetyl-L-serine. L-Serine + Acetyl-CoA <=> O-Acetyl-L-serine + CoA (R00586, EC 2.3.1.30). Catalysed by serine O-acetyltransferase: cysE (SYNPCCN_1591).
Hydrogen sulfide + O-Acetyl-L-serine <=> Acetate + L-Cysteine. O-Acetyl-L-serine + Hydrogen sulfide <=> L-Cysteine + Acetate (R00897, EC 2.5.1.47). Catalysed by cysteine synthase: cysM (SYNPCCN_0086), cysK (SYNPCCN_0875).
L-Serine <=> 5,10-Methylenetetrahydromethanopterin. L-Serine + 5,6,7,8-Tetrahydromethanopterin <=> 5,10-Methylenetetrahydromethanopterin + Glycine + H2O (R09099, EC 2.1.2.1). Catalysed by glycine hydroxymethyltransferase: gylA.
2-Phospho-D-glycerate <=> 3-Phospho-D-glycerate (R01518, EC 5.4.2.12). Catalysed by 2,3-bisphosphoglycerate-independent phosphoglycerate mutase: yibO (SYNPCCN_2038).
alpha-D-Glucose 6-phosphate <=> beta-D-Fructose 6-phosphate (R02740, EC 5.3.1.9). Catalysed by glucose-6-phosphate isomerase: pgi.
4-Hydroxybenzoate <=> Phenol. 4-Hydroxybenzoate <=> Phenol + CO2 (R01238, EC 4.1.1.61). Catalysed by flavin prenyltransferase: ubiX (SYNPCCN_0182).
S-(Hydroxymethyl)glutathione <=> S-Formylglutathione. S-(Hydroxymethyl)glutathione + NAD+ <=> S-Formylglutathione + NADH + H+ (R06983, EC 1.1.1.284). Catalysed by S-(hydroxymethyl)glutathione dehydrogenase / alcohol dehydrogenase: sll0990 (SYNPCCN_0589).
S-Formylglutathione <=> Formate. S-Formylglutathione + H2O <=> Formate + Glutathione (R00527, EC 3.1.2.12). Catalysed by S-formylglutathione hydrolase: sll0992 (SYNPCCN_0588).
L-Aspartate 4-semialdehyde <=> (2S,4S)-4-Hydroxy-2,3,4,5-tetrahydrodipicolinate. L-Aspartate 4-semialdehyde + Pyruvate <=> (2S,4S)-4-Hydroxy-2,3,4,5-tetrahydrodipicolinate + H2O (R10147, EC 4.3.3.7). Catalysed by 4-hydroxy-tetrahydrodipicolinate synthase: dapA (SYNPCCN_2905).
Urea <=> HCO3- + Ammonia. Urea + 2 H2O <=> HCO3- + 2 Ammonia (R13420, EC 3.5.1.5). Catalysed by urease subunit alpha: ureC (SYNPCCN_0507); urease subunit beta: ureB (SYNPCCN_1910); urease subunit gamma: ureA (SYNPCCN_1273).
Ammonia <=> L-Glutamine. ATP + L-Glutamate + Ammonia <=> ADP + Orthophosphate + L-Glutamine (R00253, EC 6.3.1.2). Catalysed by glutamine synthetase: glnA (SYNPCCN_0479), glnN (SYNPCCN_1937).
Acrylic acid <=> Acrylamide. Acrylic acid + Ammonia <=> Acrylamide + H2O (R05551, EC 3.5.1.4). Catalysed by amidase: nylA (SYNPCCN_2560).
Sulfate <=> Adenylyl sulfate. ADP + Sulfate <=> Orthophosphate + Adenylyl sulfate (R00530, EC 2.7.7.5). Catalysed by sulfate adenylyltransferase (ADP) / ATP adenylyltransferase: sll0509 (SYNPCCN_2860).
3'-Phosphoadenylyl sulfate <=> Adenylyl sulfate. 3'-Phosphoadenylyl sulfate + H2O <=> Adenylyl sulfate + Orthophosphate (R00508, EC 3.1.3.7). Catalysed by 3'(2'), 5'-bisphosphate nucleotidase: cysQ (SYNPCCN_2897).
Hydrogen sulfide <=> Polysulfide. n Hydrogen sulfide + n Quinone <=> Polysulfide + n Hydroquinone (R10152, EC 1.8.5.4). Catalysed by sulfide:quinone oxidoreductase: slr0876 (SYNPCCN_1021).
Carbamoyl phosphate <=> Ammonia + CO2. ATP + Ammonia + HCO3- <=> ADP + Carbamoyl phosphate + H2O (R00150, EC 2.7.2.2). Catalysed by carbamate kinase: arcC (SYNPCCN_3145).
D-Glucose 1-phosphate <=> UDP-glucose. UTP + D-Glucose 1-phosphate <=> Diphosphate + UDP-glucose (R00289, EC 2.7.7.9). Catalysed by UTP---glucose-1-phosphate uridylyltransferase: sll1558 (SYNPCCN_1803).
UDP-glucose <=> UDP-glucuronate. UDP-glucose + H2O + 2 NAD+ <=> UDP-glucuronate + 2 NADH + 2 H+ (R00286, EC 1.1.1.22). Catalysed by UDPglucose 6-dehydrogenase: slr1299 (SYNPCCN_0273).
(R)-Lactate <=> Pyruvate. (R)-Lactate + NAD+ <=> Pyruvate + NADH + H+ (R00704, EC 1.1.1.28). Catalysed by D-lactate dehydrogenase: ddh (SYNPCCN_2988).
Ethanol <=> Acetaldehyde. Ethanol + NADP+ <=> Acetaldehyde + NADPH + H+ (R00746, EC 1.1.1.2). Catalysed by alcohol dehydrogenase (NADP+): slr0942 (SYNPCCN_1827); alcohol/geraniol dehydrogenase (NADP+): slr1192 (SYNPCCN_3132).
Ethanol <=> Acetaldehyde. Ethanol + NAD+ <=> Acetaldehyde + NADH + H+ (R00754, EC 1.1.1.1). Catalysed by S-(hydroxymethyl)glutathione dehydrogenase / alcohol dehydrogenase: sll0990.
D-Fructose 1-phosphate <=> Glycerone phosphate. D-Fructose 1-phosphate <=> Glycerone phosphate + D-Glyceraldehyde (R02568, EC 4.1.2.13). Catalysed by fructose-bisphosphate aldolase, class I: fda; fructose-bisphosphate aldolase, class II: fbaA.
beta-D-Glucose <=> D-Glucono-1,5-lactone. beta-D-Glucose + NAD+ <=> D-Glucono-1,5-lactone + NADH + H+ (R01520, EC 1.1.1.47). Catalysed by glucose 1-dehydrogenase: gdh (SYNPCCN_1153).
beta-D-Glucose <=> D-Glucono-1,5-lactone. beta-D-Glucose + NADP+ <=> D-Glucono-1,5-lactone + NADPH + H+ (R01521, EC 1.1.1.47). Catalysed by glucose 1-dehydrogenase: gdh.
beta-D-Glucose <=> beta-D-Glucose 6-phosphate. ATP + beta-D-Glucose <=> ADP + beta-D-Glucose 6-phosphate (R01600, EC 2.7.1.2). Catalysed by glucokinase: glk (SYNPCCN_2647); glucokinase: xylR (SYNPCCN_2066).
alpha-D-Glucose <=> alpha-D-Glucose 6-phosphate. ATP + alpha-D-Glucose <=> ADP + alpha-D-Glucose 6-phosphate (R01786, EC 2.7.1.2). Catalysed by glucokinase: glk; glucokinase: xylR.
D-Glucose 1-phosphate <=> alpha-D-Glucose 6-phosphate (R00959, EC 5.4.2.2). Catalysed by phosphoglucomutase: pgm (SYNPCCN_3051).
Pyridoxine <=> Pyridoxal. Pyridoxine + NADP+ <=> Pyridoxal + NADPH + H+ (R01708, EC 1.1.1.65). Catalysed by pyridoxine 4-dehydrogenase: slr1503 (SYNPCCN_1428).
Pyridoxamine <=> Pyridoxal. Pyridoxamine + H2O + Oxygen <=> Pyridoxal + Ammonia + Hydrogen peroxide (R01710, EC 1.4.3.5). Catalysed by pyridoxamine 5'-phosphate oxidase: pdxH (SYNPCCN_1727).
Pyridoxine <=> Pyridoxal. Pyridoxine + Oxygen <=> Pyridoxal + Hydrogen peroxide (R01711, EC 1.4.3.5). Catalysed by pyridoxamine 5'-phosphate oxidase: pdxH.
L-Homoserine <=> O-Phospho-L-homoserine. ATP + L-Homoserine <=> ADP + O-Phospho-L-homoserine (R01771, EC 2.7.1.39). Catalysed by homoserine kinase: thrB (SYNPCCN_1114).
O-Phospho-L-homoserine <=> L-Threonine. O-Phospho-L-homoserine + H2O <=> L-Threonine + Orthophosphate (R01466, EC 4.2.3.1). Catalysed by threonine synthase: thrC (SYNPCCN_1181), thrC (SYNPCCN_1706).
L-Homoserine <=> L-Aspartate 4-semialdehyde. L-Homoserine + NAD+ <=> L-Aspartate 4-semialdehyde + NADH + H+ (R01773, EC 1.1.1.3). Catalysed by homoserine dehydrogenase: thrA (SYNPCCN_2360).
L-Homoserine <=> L-Aspartate 4-semialdehyde. L-Homoserine + NADP+ <=> L-Aspartate 4-semialdehyde + NADPH + H+ (R01775, EC 1.1.1.3). Catalysed by homoserine dehydrogenase: thrA.
6-Hydroxyhexanoic acid <=> Adipate semialdehyde. 6-Hydroxyhexanoic acid + NADP+ <=> Adipate semialdehyde + NADPH + H+ (R05231, EC 1.1.1.2). Catalysed by alcohol dehydrogenase (NADP+): slr0942.
LL-2,6-Diaminoheptanedioate <=> meso-2,6-Diaminoheptanedioate (R02735, EC 5.1.1.7). Catalysed by diaminopimelate epimerase: dapF (SYNPCCN_3077).
meso-2,6-Diaminoheptanedioate <=> L-Lysine. meso-2,6-Diaminoheptanedioate <=> L-Lysine + CO2 (R00451, EC 4.1.1.20). Catalysed by diaminopimelate decarboxylase: lysA (SYNPCCN_2866).
Vanillate <=> 5-Carboxyvanillic acid. 5-Carboxyvanillic acid <=> Vanillate + CO2 (R09278). Catalysed by 5-carboxyvanillate decarboxylase: slr0619 (SYNPCCN_2654).
2-Carboxy-2,5-dihydro-5-oxofuran-2-acetate <=> 2-Oxo-2,3-dihydrofuran-5-acetate. 2-Carboxy-2,5-dihydro-5-oxofuran-2-acetate <=> 2-Oxo-2,3-dihydrofuran-5-acetate + CO2 (R03470, EC 4.1.1.44). Catalysed by 4-carboxymuconolactone decarboxylase: slr1853 (SYNPCCN_1073).
D-Allose 6-phosphate <=> D-Allulose 6-phosphate (R09030, EC 5.3.1.6). Catalysed by ribose 5-phosphate isomerase B: rpiB.
Geraniol <=> Geranial. Geraniol + NADP+ <=> Geranial + NADPH + H+ (R03581, EC 1.1.1.183). Catalysed by alcohol/geraniol dehydrogenase (NADP+): slr1192.
2,3,4,5-Tetrahydrodipicolinate <=> (2S,4S)-4-Hydroxy-2,3,4,5-tetrahydrodipicolinate. 2,3,4,5-Tetrahydrodipicolinate + NAD+ + H2O <=> (2S,4S)-4-Hydroxy-2,3,4,5-tetrahydrodipicolinate + NADH + H+ (R04198, EC 1.17.1.8). Catalysed by 4-hydroxy-tetrahydrodipicolinate reductase: dapB (SYNPCCN_0066).
2,3,4,5-Tetrahydrodipicolinate <=> (2S,4S)-4-Hydroxy-2,3,4,5-tetrahydrodipicolinate. 2,3,4,5-Tetrahydrodipicolinate + NADP+ + H2O <=> (2S,4S)-4-Hydroxy-2,3,4,5-tetrahydrodipicolinate + NADPH + H+ (R04199, EC 1.17.1.8). Catalysed by 4-hydroxy-tetrahydrodipicolinate reductase: dapB.
Protoanemonin <=> cis-Acetylacrylate. Protoanemonin + H2O <=> cis-Acetylacrylate (R05510, EC 3.1.1.45). Catalysed by carboxymethylenebutenolidase: clcD (SYNPCCN_0614).
N-Succinyl-LL-2,6-diaminoheptanedioate <=> N-Succinyl-2-L-amino-6-oxoheptanedioate. N-Succinyl-LL-2,6-diaminoheptanedioate + 2-Oxoglutarate <=> N-Succinyl-2-L-amino-6-oxoheptanedioate + L-Glutamate (R04475, EC 2.6.1.17). Catalysed by acetylornithine/N-succinyldiaminopimelate aminotransferase: argD (SYNPCCN_0584).
cis-4-Carboxymethylenebut-2-en-4-olide <=> 2-Maleylacetate. cis-4-Carboxymethylenebut-2-en-4-olide + H2O <=> 2-Maleylacetate (R03893, EC 3.1.1.45). Catalysed by carboxymethylenebutenolidase: clcD.
Chloroacetaldehyde <=> Chloroacetic acid. Chloroacetaldehyde + NAD+ + H2O <=> Chloroacetic acid + NADH + H+ (R05286, EC 1.2.1.3). Catalysed by aldehyde dehydrogenase (NAD+): slr0091.
trans-3-Chloro-2-propene-1-ol <=> trans-3-Chloroallyl aldehyde. trans-3-Chloro-2-propene-1-ol + NAD+ <=> trans-3-Chloroallyl aldehyde + NADH + H+ (R05233, EC 1.1.1.1). Catalysed by S-(hydroxymethyl)glutathione dehydrogenase / alcohol dehydrogenase: sll0990.
trans-3-Chloroallyl aldehyde <=> trans-3-Chloroacrylic acid. trans-3-Chloroallyl aldehyde + H2O <=> trans-3-Chloroacrylic acid + 2 H+ (R05237, EC 1.2.1.3). Catalysed by aldehyde dehydrogenase (NAD+): slr0091.
cis-3-Chloro-2-propene-1-ol <=> cis-3-Chloroallyl aldehyde. cis-3-Chloro-2-propene-1-ol + NAD+ <=> cis-3-Chloroallyl aldehyde + NADH + H+ (R05234, EC 1.1.1.1). Catalysed by S-(hydroxymethyl)glutathione dehydrogenase / alcohol dehydrogenase: sll0990.
cis-3-Chloroallyl aldehyde <=> cis-3-Chloroacrylic acid. cis-3-Chloroallyl aldehyde + H2O <=> cis-3-Chloroacrylic acid + 2 H+ (R05238, EC 1.2.1.3). Catalysed by aldehyde dehydrogenase (NAD+): slr0091.
cis-2-Chloro-4-carboxymethylenebut-2-en-1,4-olide <=> 2-Chloromaleylacetate. cis-2-Chloro-4-carboxymethylenebut-2-en-1,4-olide + H2O <=> 2-Chloromaleylacetate (R05511, EC 3.1.1.45). Catalysed by carboxymethylenebutenolidase: clcD.
trans-4-Carboxymethylenebut-2-en-4-olide <=> 2-Maleylacetate. trans-4-Carboxymethylenebut-2-en-4-olide + H2O <=> 2-Maleylacetate (R06838, EC 3.1.1.45). Catalysed by carboxymethylenebutenolidase: clcD.
2,5-Dichloro-carboxymethylenebut-2-en-4-olide <=> 2,5-Dichloro-4-oxohex-2-enedioate. 2,5-Dichloro-carboxymethylenebut-2-en-4-olide + H2O <=> 2,5-Dichloro-4-oxohex-2-enedioate (R06835, EC 3.1.1.45). Catalysed by carboxymethylenebutenolidase: clcD.
1-Hydroxymethylnaphthalene <=> 1-Naphthaldehyde. 1-Hydroxymethylnaphthalene + NAD+ <=> 1-Naphthaldehyde + NADH + H+ (R06917, EC 1.1.1.1). Catalysed by S-(hydroxymethyl)glutathione dehydrogenase / alcohol dehydrogenase: sll0990.
(2-Naphthyl)methanol <=> 2-Naphthaldehyde. (2-Naphthyl)methanol + NAD+ <=> 2-Naphthaldehyde + NADH + H+ (R06927, EC 1.1.1.1). Catalysed by S-(hydroxymethyl)glutathione dehydrogenase / alcohol dehydrogenase: sll0990.
2-Phenylacetamide <=> Phenylacetic acid. 2-Phenylacetamide + H2O <=> Phenylacetic acid + Ammonia (R02540, EC 3.5.1.4). Catalysed by amidase: nylA.
Phenylacetonitrile <=> Phenylacetic acid. Phenylacetonitrile + 2 H2O <=> Phenylacetic acid + Ammonia (R07855, EC 3.5.5.1). Catalysed by nitrilase: merR (SYNPCCN_2752).
Benzonitrile <=> Benzoate. Benzonitrile + 2 H2O <=> Benzoate + Ammonia (R05591, EC 3.5.5.1). Catalysed by nitrilase: merR.
Benzamide <=> Benzoate. Benzamide + H2O <=> Benzoate + Ammonia (R05590, EC 3.5.1.4). Catalysed by amidase: nylA.
Nerol <=> cis-Citral. Nerol + NADP+ <=> cis-Citral + NADPH + H+ (R08083, EC 1.1.1.183). Catalysed by alcohol/geraniol dehydrogenase (NADP+): slr1192.
5-Fluoromuconolactone <=> 2-Maleylacetate. 5-Fluoromuconolactone + H2O <=> 2-Maleylacetate + Hydrofluoric acid (R08120, EC 3.1.1.45). Catalysed by carboxymethylenebutenolidase: clcD.
4-Fluoromuconolactone <=> 2-Maleylacetate. 4-Fluoromuconolactone + H2O <=> 2-Maleylacetate + Hydrofluoric acid (R08121, EC 3.1.1.45). Catalysed by carboxymethylenebutenolidase: clcD.
2,3,5-Trichlorodienelactone <=> 2,3,5-Trichloromaleylacetate. 2,3,5-Trichlorodienelactone + H2O <=> 2,3,5-Trichloromaleylacetate (R09136, EC 3.1.1.45). Catalysed by carboxymethylenebutenolidase: clcD.
3-Chloro-2-methyldienelactone <=> 3-Chloro-2-methylmaleylacetate. 3-Chloro-2-methyldienelactone + H2O <=> 3-Chloro-2-methylmaleylacetate (R09220, EC 3.1.1.45). Catalysed by carboxymethylenebutenolidase: clcD.
2-Chloro-5-methyl-cis-dienelactone <=> 2-Chloro-5-methylmaleylacetate. 2-Chloro-5-methyl-cis-dienelactone + H2O <=> 2-Chloro-5-methylmaleylacetate (R09222, EC 3.1.1.45). Catalysed by carboxymethylenebutenolidase: clcD.

Name of this pathway: Microbial metabolism in diverse environments - Synechocystis sp. PCC 6803 PCC-N
KEGG pathway sys01120

## Modules complete in this genome
Pentose phosphate pathway (Pentose phosphate cycle) (M00004)
Pentose phosphate pathway, oxidative phase, glucose-6P => ribulose-5P (M00006)
Pentose phosphate pathway, non-oxidative phase, fructose-6P => ribose-5P (M00007)
Assimilatory sulfate reduction, sulfate => H2S (M00176)
Assimilatory nitrate reduction, nitrate => ammonia (M00531)
Phosphate acetyltransferase-acetate kinase pathway, acetyl-CoA => acetate (M00579)
CAM (Crassulacean acid metabolism), dark (M00168)
Reductive pentose phosphate cycle (Calvin cycle) (M00165)

## Related pathways
Glycolysis / Gluconeogenesis; Citrate cycle (TCA cycle); Pentose phosphate pathway; Fructose and mannose metabolism; Ascorbate and aldarate metabolism; Purine metabolism; Glycine, serine and threonine metabolism; Lysine biosynthesis; Lysine degradation; Tyrosine metabolism; Phenylalanine metabolism; Chlorocyclohexane and chlorobenzene degradation; Fluorobenzoate degradation; Inositol phosphate metabolism; Pyruvate metabolism; Toluene degradation; Chloroalkane and chloroalkene degradation; Naphthalene degradation; Aminobenzoate degradation; Glyoxylate and dicarboxylate metabolism; Styrene degradation; Methane metabolism; Carbon fixation in photosynthetic organisms; Vitamin B6 metabolism; Nicotinate and nicotinamide metabolism; Pinene, camphor and geraniol degradation; Nitrogen metabolism; Sulfur metabolism
